AGORA2 Enterococcus faecalis 7430315 3: CoA synthesis
Organism: Enterococcus faecalis 7430315 3
9 reactions and 10 genes.

1. acyl-carrier protein synthase (ACPS1), EC 2.7.8.7
   apoprotein + Coenzyme A => acyl carrier protein + proton + adenosine 3,5-bismonophosphate(4-)  (cytosol)
   Genes: QA7_RS15085

2. 2-dehydropantoate 2-reductase (DPR), EC 1.1.1.169
   2-Dehydropantoate + proton + Nicotinamide adenine dinucleotide phosphate - reduced => Nicotinamide adenine dinucleotide phosphate + (R)-Pantoate  (cytosol)
   Genes: 1151206.3.1364.peg or 1151206.3.337.peg or 1151206.3.838.peg

3. Pantothenate Kinase (PNTK), EC 2.7.1.33
   ATP + (R)-Pantothenate => D-4-Phosphopantothenate + ADP + proton  (cytosol)
   Genes: 1151206.3.1619_7.peg

4. Phosphopantothenate-Cysteine Ligase (PPNCL3), EC 6.3.2.-, 6.3.2.5
   D-4-Phosphopantothenate + ATP + L-cysteine => N-((R)-4-Phosphopantothenoyl)-L-cysteine + AMP + proton + Diphosphate  (cytosol)
   Genes: QA7_RS03925

5. Phosphopantothenoylcysteine Decarboxylase (PPCDC), EC 4.1.1.36
   N-((R)-4-Phosphopantothenoyl)-L-cysteine + proton => Carbon dioxide + Pantetheine 4-phosphate  (cytosol)
   Genes: 1151206.3.174.peg

6. Phosphopantetheine Adenylyltransferase (Ec 2.7.7.3) (PTPAT)
   ATP + proton + Pantetheine 4-phosphate => Dephospho-CoA + Diphosphate  (cytosol)
   Genes: 1151206.3.331_15.peg

7. Dephospho Coenzyme A Kinase (DPCOAK), EC 2.7.1.24
   ATP + Dephospho-CoA => ADP + Coenzyme A + proton  (cytosol)
   Genes: 1151206.3.2319_12.peg

8. ATP:Pantothenate 4-Phosphotransferase (r0578), EC 2.7.1.33
   ATP + pantetheine <=> ADP + proton + Pantetheine 4-phosphate  (cytosol)
   Genes: 1151206.3.1619_7.peg

9. (R)-4-Phosphopantothenate:L-Cysteine Ligase Ec:6.3.2.5 (r0671)
   D-4-Phosphopantothenate + CTP + L-cysteine => N-((R)-4-Phosphopantothenoyl)-L-cysteine + CMP + proton + Diphosphate  (cytosol)
   Genes: 1151206.3.175.peg

Genes: QA7_RS15085, 1151206.3.2319_12.peg, 1151206.3.1364.peg, 1151206.3.337.peg, 1151206.3.838.peg, 1151206.3.1619_7.peg, 1151206.3.174.peg, QA7_RS03925, 1151206.3.331_15.peg, 1151206.3.175.peg